Cardiolipin Biosynthesis CL(22:6(4Z,7Z,10Z,13Z,16Z,19Z)/20:3(5Z,8Z,11Z)/18:2(9Z,12Z)/18:2(9Z,12Z)) (SMP0072633, PW073649)

Organism: Mus musculus
Category: Metabolic

Description:
Cardiolipin (CL) is an important component of the inner mitochondrial membrane where it constitutes about 20% of the total lipid composition. It is essential for the optimal function of numerous enzymes that are involved in mitochondrial energy metabolism (Wikipedia). Cardiolipin biosynthesis occurs mainly in the mitochondria, but there also exists an alternative synthesis route for CDP-diacylglycerol that takes place in the endoplasmic reticulum. This second route may supplement this pathway. All membrane-localized enzymes are coloured dark green in the image. First, dihydroxyacetone phosphate (or glycerone phosphate) from glycolysis is used by the cytosolic enzyme glycerol-3-phosphate dehydrogenase [NAD(+)] to synthesize sn-glycerol 3-phosphate. Second, the mitochondrial outer membrane enzyme glycerol-3-phosphate acyltransferase esterifies an acyl-group to the sn-1 position of sn-glycerol 3-phosphate to form 1-acyl-sn-glycerol 3-phosphate (lysophosphatidic acid or LPA). Third, the enzyme 1-acyl-sn-glycerol-3-phosphate acyltransferase converts LPA into phosphatidic acid (PA or 1,2-diacyl-sn-glycerol 3-phosphate) by esterifying an acyl-group to the sn-2 position of the glycerol backbone. PA is then transferred to the inner mitochondrial membrane to continue cardiolipin synthesis. Fourth, magnesium-dependent phosphatidate cytidylyltransferase catalyzes the conversion of PA into CDP-diacylglycerol. Fifth, CDP-diacylglycerol--glycerol-3-phosphate 3-phosphatidyltransferase synthesizes phosphatidylglycerophosphate (PGP). Sixth, phosphatidylglycerophosphatase and protein-tyrosine phosphatase dephosphorylates PGP to form phosphatidylglycerol (PG). Last, cardiolipin synthase catalyzes the synthesis of cardiolipin by transferring a phosphatidyl group from a second CDP-diacylglycerol to PG. It requires a divalent metal cation cofactor.

Reactions:
1. NADH + Dihydroxyacetone phosphate + Hydrogen Ion => NAD + Glycerol 3-phosphate; catalysed by Glycerol-3-phosphate dehydrogenase [NAD(+)], cytoplasmic (Gpd1)
2. Docosahexaenoyl-CoA + Glycerol 3-phosphate => Coenzyme A + LPA(22:6(4Z,7Z,10Z,13Z,16Z,19Z)/0:0); catalysed by Glycerol-3-phosphate acyltransferase 1, mitochondrial (Gpam)
3. Meadoyl-CoA + LPA(22:6(4Z,7Z,10Z,13Z,16Z,19Z)/0:0) => Coenzyme A + PA(22:6(4Z,7Z,10Z,13Z,16Z,19Z)/20:3(5Z,8Z,11Z)); catalysed by 1-acyl-sn-glycerol-3-phosphate acyltransferase epsilon (Agpat5)
4. Transport: PA(22:6(4Z,7Z,10Z,13Z,16Z,19Z)/20:3(5Z,8Z,11Z)) [Mitochondrial Outer Membrane] => PA(22:6(4Z,7Z,10Z,13Z,16Z,19Z)/20:3(5Z,8Z,11Z)) [Mitochondrial Inner Membrane]
5. Cytidine triphosphate + PA(22:6(4Z,7Z,10Z,13Z,16Z,19Z)/20:3(5Z,8Z,11Z)) => CDP-DG(22:6(4Z,7Z,10Z,13Z,16Z,19Z)/20:3(5Z,8Z,11Z)) + Pyrophosphate; catalysed by Phosphatidate cytidylyltransferase 2 (Cds2); EC 2.7.7.41
6. CDP-DG(22:6(4Z,7Z,10Z,13Z,16Z,19Z)/20:3(5Z,8Z,11Z)) + Glycerol 3-phosphate => Cytidine monophosphate + PGP(22:6(4Z,7Z,10Z,13Z,16Z,19Z)/20:3(5Z,8Z,11Z)); catalysed by CDP-diacylglycerol--glycerol-3-phosphate 3-phosphatidyltransferase, mitochondrial (Pgs1); EC 2.7.8.5
7. Water + PGP(22:6(4Z,7Z,10Z,13Z,16Z,19Z)/20:3(5Z,8Z,11Z)) => PG(22:6(4Z,7Z,10Z,13Z,16Z,19Z)/20:3(5Z,8Z,11Z)) + Phosphate; catalysed by Phosphatidylglycerophosphatase and protein-tyrosine phosphatase 1 (Ptpmt1)
8. PG(22:6(4Z,7Z,10Z,13Z,16Z,19Z)/20:3(5Z,8Z,11Z)) + CDP-DG(18:2(9Z,12Z)/18:2(9Z,12Z)) => Cytidine monophosphate + CL(22:6(4Z,7Z,10Z,13Z,16Z,19Z)/20:3(5Z,8Z,11Z)/18:2(9Z,12Z)/18:2(9Z,12Z)); catalysed by Cardiolipin synthase (CMP-forming) (Crls1)

Linked pathways:
Glycolysis via Dihydroxyacetone phosphate

Proteins:
Glycerol-3-phosphate acyltransferase 1, mitochondrial (Gpam, Q61586); Phosphatidylglycerophosphatase and protein-tyrosine phosphatase 1 (Ptpmt1, Q66GT5); CDP-diacylglycerol--glycerol-3-phosphate 3-phosphatidyltransferase, mitochondrial (Pgs1, Q8BHF7); Phosphatidate cytidylyltransferase 2 (Cds2, Q99L43); 1-acyl-sn-glycerol-3-phosphate acyltransferase epsilon (Agpat5, Q9D1E8); Cardiolipin synthase (CMP-forming) (Crls1, Q80ZM8); Glycerol-3-phosphate dehydrogenase [NAD(+)], cytoplasmic (Gpd1, P13707)

Metabolites:
CDP-DG(18:2(9Z,12Z)/18:2(9Z,12Z)); CDP-DG(22:6(4Z,7Z,10Z,13Z,16Z,19Z)/20:3(5Z,8Z,11Z)); CL(22:6(4Z,7Z,10Z,13Z,16Z,19Z)/20:3(5Z,8Z,11Z)/18:2(9Z,12Z)/18:2(9Z,12Z)); Coenzyme A; Cytidine monophosphate; Cytidine triphosphate; Dihydroxyacetone phosphate; Docosahexaenoyl-CoA; Glycerol 3-phosphate; Hydrogen Ion; LPA(22:6(4Z,7Z,10Z,13Z,16Z,19Z)/0:0); Meadoyl-CoA; NAD; NADH; PA(22:6(4Z,7Z,10Z,13Z,16Z,19Z)/20:3(5Z,8Z,11Z)); PG(22:6(4Z,7Z,10Z,13Z,16Z,19Z)/20:3(5Z,8Z,11Z)); PGP(22:6(4Z,7Z,10Z,13Z,16Z,19Z)/20:3(5Z,8Z,11Z)); Phosphate; Pyrophosphate; Water